One subsystem of Phenylobacterium-zucineum (paromita98/RECONSTRUCTION-OF-GENOME-SCALE-METABOLIC-MODEL), a genome-scale metabolic model of Phenylobacterium zucineum: 30 reactions and 1 gene.

reaction | equation | compartment | EC | gene rule | PMID
NAD+ phosphohydrolase | H2O + NAD → 2 H+ + AMP + Nicotinamide ribonucleotide | cytosol | 3.6.1.9, 3.6.1.19 | NC_011144_1_2481645_2481091 | -
Nicotinamide ribonucleotide phosphohydrolase | H2O + Nicotinamide ribonucleotide → Phosphate + N-Ribosylnicotinamide | cytosol | 3.1.3.5 | - | -
FAD nucleotidohydrolase | H2O + FAD → 2 H+ + AMP + FMN | cytosol | 3.6.1.9, 3.6.1.19 | NC_011144_1_2481645_2481091 | -
Adenosine 5'-monophosphate phosphohydrolase | H2O + AMP → Phosphate + Adenosine | cytosol | 3.1.3.5 | - | -
UDP-glucose glucophosphohydrolase | H2O + UDP-glucose → 2 H+ + UMP + Glucose-1-phosphate | cytosol | 3.6.1.9, 3.6.1.19 | NC_011144_1_2481645_2481091 | -
Uridine 5'-monophosphate phosphohydrolase | H2O + UMP → Phosphate + Uridine | cytosol | 3.1.3.5 | - | -
GTP diphosphohydrolase (diphosphate-forming) | H2O + GTP → 2 H+ + PPi + GMP | cytosol | 3.6.1.9, 3.6.1.19 | NC_011144_1_2481645_2481091 | -
Guanosine 5'-monophosphate phosphohydrolase | H2O + GMP → Phosphate + Guanosine | cytosol | 3.1.3.5 | - | -
3'-phosphoadenylyl-sulfate sulfohydrolase | H2O + 3-phosphoadenylylsulfate → 2 H+ + Adenosine 3-5-bisphosphate + Sulfate | cytosol | 3.6.1.9, 3.6.1.19 | NC_011144_1_2481645_2481091 | -
Cytidine-5'-monophosphate phosphohydrolase | H2O + CMP → Phosphate + Cytidine | cytosol | 3.1.3.5 | - | -
Uridine triphosphate pyrophosphohydrolase | H2O + UTP → 2 H+ + PPi + UMP | cytosol | 3.6.1.9, 3.6.1.19 | NC_011144_1_2481645_2481091 | -
Inosine 5'-triphosphate pyrophosphohydrolase | H2O + ITP → 2 H+ + PPi + IMP | cytosol | 3.6.1.9, 3.6.1.19 | NC_011144_1_2481645_2481091 | -
Inosine 5'-monophosphate phosphohydrolase | H2O + IMP → Phosphate + Inosine | cytosol | 3.1.3.5 | - | -
Thymidylate 5'-phosphohydrolase | H2O + dTMP → Phosphate + Thymidine | cytosol | 3.1.3.5 | - | -
2'-Deoxycytidine 5'-monophosphate phosphohydrolase | H2O + dCMP → Phosphate + Deoxycytidine | cytosol | 3.1.3.5 | - | -
2'-Deoxyguanosine 5'-triphosphate diphosphohydrolase | H2O + dGTP → 2 H+ + PPi + dGMP | cytosol | 3.6.1.9, 3.6.1.19 | NC_011144_1_2481645_2481091 | -
2'-Deoxyguanosine 5'-monophosphate phosphohydrolase | H2O + dGMP → Phosphate + Deoxyguanosine | cytosol | 3.1.3.5 | - | -
2'-Deoxyadenosine 5'-monophosphate phosphohydrolase | H2O + dAMP → Phosphate + Deoxyadenosine | cytosol | 3.1.3.5 | - | -
dUTP nucleotidohydrolase | H2O + dUTP → 2 H+ + PPi + dUMP | cytosol | 3.6.1.9, 3.6.1.19 | NC_011144_1_2481645_2481091 | -
2'-Deoxyuridine 5'-monophosphate phosphohydrolase | H2O + dUMP → Phosphate + Deoxyuridine | cytosol | 3.1.3.5 | - | -
XTP pyrophosphohydrolase | H2O + XTP → 2 H+ + PPi + XMP | cytosol | 3.6.1.9, 3.6.1.19 | NC_011144_1_2481645_2481091 | -
Xanthosine 5'-phosphate phosphohydrolase | H2O + XMP → Phosphate + Xanthosine | cytosol | 3.1.3.5 | - | -
Deamino-NAD+ nucleotidohydrolase | H2O + Deamido-NAD → 2 H+ + AMP + Nicotinate ribonucleotide | cytosol | 3.6.1.9, 3.6.1.19 | NC_011144_1_2481645_2481091 | -
Nicotinate D-ribonucleotide phosphohydrolase | H2O + Nicotinate ribonucleotide → Phosphate + Nicotinate D-ribonucleoside | cytosol | 3.1.3.5 | - | -
Dephospho-CoA nucleotidohydrolase | H2O + Dephospho-CoA → 2 H+ + AMP + Phosphopantetheine | cytosol | 3.6.1.9, 3.6.1.19 | NC_011144_1_2481645_2481091 | -
2'-Deoxyinosine-5'-triphosphate pyrophosphohydrolase | H2O + dITP → 2 H+ + PPi + dIMP | cytosol | 3.6.1.9, 3.6.1.19 | NC_011144_1_2481645_2481091 | -
5'-nucleotidase (dIMP) | H2O + dIMP → Phosphate + Deoxyinosine | cytosol | 3.1.3.5 | - | -
5'-ribonucleotide phosphohydrolase | H2O + 5'-Ribonucleotide → H+ + Phosphate + Ribonucleoside | cytosol | 3.1.3.5 | - | -
Dinucleotide nucleotidohydrolase | H2O + Dinucleotide → 2 Mononucleotide | cytosol | 3.6.1.9, 3.6.1.19 | NC_011144_1_2481645_2481091 | -
inosine triphosphate pyrophosphatase | H2O + 6-Thioinosine-5'-triphosphate → H+ + PPi + 6-Thioinosine 5'-monophosphate | cytosol | 3.6.1.9, 3.6.1.19 | NC_011144_1_2481645_2481091 | -

Subsystem: tunicamycin biosynthesis